2-Oxocarboxylic acid metabolism - Pigmentibacter ruber GTC16762
KEGG pathway prur01210
Organism: Pigmentibacter ruber GTC16762
Derived from the reference map by orthology, which does not show that the pathway is active here.
Only part of this genome's gene assignments is listed here.
Class: Pathway map

2-Oxocarboxylic acids, also called 2-oxo acids and alpha-keto acids, are the most elementary set of metabolites that includes pyruvate (2-oxopropanoate), 2-oxobutanoate, oxaloacetate (2-oxosuccinate) and 2-oxoglutarate. This diagram illustrates the architecture of chain extension and modification reaction modules for 2-oxocarboxylic acids. The chain extension module RM001 is a tricarboxylic pathway where acetyl-CoA derived carbon is used to extend the chain length by one. The chain modification modules RM002 (including RM032) and RM033, together with a reductive amination step (RC00006 or RC00036), generate basic and branched-chain amino acids, respectively. The modification module RM030 is used in the biosynthesis of glucosinolates, a class of plant secondary metabolites, for conversion to oxime followed by addition of thio-glucose moiety. Furthermore, the chain extension from 2-oxoadipate to 2-oxosuberate is followed by coenzyme B biosynthesis in methonogenic archaea.

Reactions:
  2-Oxoglutarate => Succinyl-CoA. 2-Oxoglutarate + CoA + NAD+ <=> Succinyl-CoA + CO2 + NADH + H+ (R08549, EC 1.2.1.105). Catalysed by dihydrolipoyl dehydrogenase: lpdA (GTC16762_20930).
  2-Oxoadipate => Glutaryl-CoA. 2-Oxoadipate + CoA + NAD+ <=> Glutaryl-CoA + CO2 + NADH + H+ (R01933, EC 1.2.1.-). Catalysed by dihydrolipoyl dehydrogenase: lpdA.
  Pyruvate => Acetyl-CoA. Pyruvate + CoA + NAD+ <=> Acetyl-CoA + CO2 + NADH + H+ (R00209, EC 1.2.1.104). Catalysed by dihydrolipoyl dehydrogenase: lpdA.
  3-Methyl-2-oxobutanoic acid => 2-Methylpropanoyl-CoA. 3-Methyl-2-oxobutanoic acid + CoA + NAD+ <=> 2-Methylpropanoyl-CoA + CO2 + NADH + H+ (R01210, EC 1.2.1.25). Catalysed by dihydrolipoyl dehydrogenase: lpdA.
  (S)-3-Methyl-2-oxopentanoic acid => (S)-2-Methylbutanoyl-CoA. (S)-3-Methyl-2-oxopentanoic acid + CoA + NAD+ <=> (S)-2-Methylbutanoyl-CoA + CO2 + NADH + H+ (R03171, EC 1.2.1.25). Catalysed by dihydrolipoyl dehydrogenase: lpdA.
  4-Methyl-2-oxopentanoate => 3-Methylbutanoyl-CoA. 4-Methyl-2-oxopentanoate + CoA + NAD+ <=> 3-Methylbutanoyl-CoA + CO2 + NADH + H+ (R01651, EC 1.2.1.25). Catalysed by dihydrolipoyl dehydrogenase: lpdA.
